One subsystem of 1224745.3.PATRIC.KEGGprot.bhi (csbl/cdifficile_diet_interactions), a genome-scale metabolic model of an organism or community that the file does not name: 9 reactions and 30 genes.
The model file names no subsystems; reactions are grouped by the subsystem or pathway that their identifiers have in BiGG, VMH, KEGG or MetaCyc, so a group may be only a fragment of its pathway.
Gene identifiers with a prefix, such as vpn:A21D_01442, appear to be sequence matches in KEGG and can belong to other species.

- (R)-S-Lactoylglutathione + H2O ⇌ GSH + D-Lactate + H+ in the cytosol. Glyoxalase Ii (EC 3.1.2.6), encoded by vpn:A21D_01442 or hals:D7D81_11320 or amal:I607_02915 or ckl:CKL_3322 or cno:NT01CX_1846 or paej:H70737_11670 or roc:HF520_14930 or aaq:AOC05_04190 or sdp:NCTC12225_02604 or cdf:CD630_27420 or mhaz:BHR79_00365 or haxi:HAALTHF_35130n or asul:DFR86_10350 or cck:Ccar_10345 or dpi:BN4_11624.
- (R)-S-Lactoylglutathione ⇌ 2-Oxopropanal + GSH in the cytosol. (R)-S-Lactoylglutathione methylglyoxal-lyase (isomerizing) (EC 4.4.1.5), encoded by pdu:PDUR_27595 or gfe:Gferi_04810 or efc:EFAU004_01644 or pdc:CDIF630_03933 or cdf:CD630_11340.
- NAD + D-Lactate ⇌ NADH + Pyruvate + H+ in the cytosol. D-Lactate Dehydrogenase (EC 1.1.1.28), encoded by cdf:CD630_03940.
- CoA + Pyruvate ⇌ Acetyl-CoA + Formate in the cytosol. Pyruvate Formate Lyase (EC 2.3.1.54), encoded by cazo:G3A45_10220 or pca:Pcar_1397 or cdf:CD630_07590 or dhy:DESAM_21113.
- H2O + ATP + Pyruvate → Phosphate + AMP + Phosphoenolpyruvate + 3 H+ in the cytosol. ATP:pyruvate, water phosphotransferase (EC 2.7.9.2), encoded by bsu:BSU35190.
- NTP + Pyruvate ⇌ NDP + Phosphoenolpyruvate + H+ in the cytosol. NTP:pyruvate O2-phosphotransferase (EC 2.7.1.40), encoded by cdc:CD196_3170.
- L-Malate + NAD ⇌ NADH + CO2 + Pyruvate in the cytosol. 'malic' enzyme (EC 1.1.1.38, 1.1.1.39), encoded by pdc:CDIF630_01141.
- ATP + Phosphate + Pyruvate → PPi + AMP + Phosphoenolpyruvate + 2 H+ in the cytosol. Ppdk (EC 2.7.9.1), encoded by cdc:CD196_2254.
- L-Lactate ⇌ D-Lactate in the cytosol. Lactate Racemase (EC 5.1.2.1), encoded by cdf:CD630_11700.

Subsystem: Pyruvate metabolism